One subsystem of S1SBMLmodel (MolecularBioinformatics/NAD-GSMM), a genome-scale metabolic model of Homo sapiens: 7 reactions and 5 genes.

reaction | equation | compartment | EC | gene rule | PMID
r0514 Folate + NADPH + H+ --> Dihydrofolate + NADP+ | NADPH + Folate <-> NADP + Dihydrofolate | unknownCompartment2 | 1.5.1.3 | DHFR2 | -
r0226 Dihydrofolate + NADPH + H+ --> Tetrahydrofolate + NADP+ | H + NADPH + Dihydrofolate <-> NADP + Tetrahydrofolate | unknownCompartment2 | 1.5.1.3 | DHFR2 | -
FTHFLm Tetrahydrofolate + Formate + ATP --> ADP + Orthophosphate + 10-Formyltetrahydrofolate | ATP + Formate + Tetrahydrofolate <-> 10-Formyltetrahydrofolate + ADP + Orthophosphate | unknownCompartment2 | 6.3.4.3 | MTHFD1L | -
MTHFCm 5,10-Methenyltetrahydrofolate + H2O --> 10-Formyltetrahydrofolate + H+ | H2O + 5,10-Methenyltetrahydrofolate <-> 10-Formyltetrahydrofolate + H | unknownCompartment2 | 3.5.4.9 | MTHFD2L or MTHFD2 | -
FTHFDHm MitoCore 10-Formyltetrahydrofolate + NADP+ + H2O --> Tetrahydrofolate + CO2 + NADPH + H+ | 10-Formyltetrahydrofolate + H2O + NADP -> CO2 + H + NADPH + Tetrahydrofolate | unknownCompartment2 | 1.5.1.6 | ALDH1L2 | -
MTHFDm 5,10-Methylenetetrahydrofolate + NADP+ --> 5,10-Methenyltetrahydrofolate + NADPH | 5,10-Methenyltetrahydrofolate + NADPH -> 5,10-Methylenetetrahydrofolate + NADP | unknownCompartment2 | 1.5.1.5 | MTHFD2L | -
MTHFD2m 5,10-Methylenetetrahydrofolate + NAD+ --> 5,10-Methenyltetrahydrofolate + NADH | 5,10-Methenyltetrahydrofolate + NADH -> 5,10-Methylenetetrahydrofolate + NAD | unknownCompartment2 | 1.5.1.15 | MTHFD2L or MTHFD2 | -

Subsystem: Folate mitochondrial